Galactose metabolism in an organism or community that the file does not name
Subsystem of acIB2_SEED_model (celawson87/reverseEcology), a genome-scale metabolic model of an organism or community that the file does not name. It holds 8 reactions and 11 genes.
The model file names no subsystems; reactions are grouped by the subsystem or pathway that their identifiers have in BiGG, VMH, KEGG or MetaCyc, so a group may be only a fragment of its pathway.

- UDP-glucose <=> UDP-galactose in the cytosol_0. UDPglucose 4-epimerase (EC 5.1.3.2), encoded by acIB2-FNE-F8_CDS_2484 or acIB2-FNE-F8_CDS_3109 or acIB2-FNE-F8_CDS_3362 or acIB2-FNE-F8_CDS_2880 or acIB2-FNE-F8_CDS_2236.
- D-Galactose 1-phosphate + UTP <=> UDP-galactose + PPi in the cytosol_0. UTP:alpha-D-hexose-1-phosphate uridylyltransferase (EC 2.7.7.10), encoded by acIB2-FNE-F8_CDS_2697.
- Manninotriose + H2O => Melibiose + Galactose in the cytosol_0. rxn03838 (EC 3.2.1.22), encoded by acIB2-FNE-F8_CDS_2284 or acIB2-FNE-F8_CDS_3576.
- ATP + Galactose <=> D-Galactose 1-phosphate + ADP in the cytosol_0. ATP:D-galactose 1-phosphotransferase (EC 2.7.1.6), encoded by acIB2-FNE-F8_CDS_2282 or acIB2-FNE-F8_CDS_3578.
- H2O + Melibiose <=> D-Glucose + Galactose in the cytosol_0. alpha-D-Glucoside glucohydrolase (EC 3.2.1.22), encoded by acIB2-FNE-F8_CDS_2284 or acIB2-FNE-F8_CDS_3576.
- H2O + Stachyose => Melitose + Galactose in the cytosol_0. a-galactosidase (stachyose) (EC 3.2.1.22), encoded by acIB2-FNE-F8_CDS_2284 or acIB2-FNE-F8_CDS_3576.
- H2O + Melitose => Sucrose + Galactose in the cytosol_0. Raffinose galactohydrolase (EC 3.2.1.22), encoded by acIB2-FNE-F8_CDS_2284 or acIB2-FNE-F8_CDS_3576.
- D-Tagatose 1,6-biphosphate <=> Glyceraldehyde3-phosphate + Glycerone-phosphate in the cytosol_0. D-Tagatose 1,6-bisphosphate triosephosphate lyase (EC 4.1.2.40), encoded by acIB2-FNE-F8_CDS_3955.

Genes: acIB2-FNE-F8_CDS_2697, acIB2-FNE-F8_CDS_2282, acIB2-FNE-F8_CDS_3578, acIB2-FNE-F8_CDS_2284, acIB2-FNE-F8_CDS_3576, acIB2-FNE-F8_CDS_2484, acIB2-FNE-F8_CDS_3109, acIB2-FNE-F8_CDS_3362, acIB2-FNE-F8_CDS_2880, acIB2-FNE-F8_CDS_2236, acIB2-FNE-F8_CDS_3955